One subsystem of 495.30 (emmamglass/ProbioticsAndWomensHealth), a genome-scale metabolic model of Neisseria elongata: 47 reactions and 38 genes.
The model file names no subsystems; reactions are grouped by the subsystem or pathway that their identifiers have in BiGG, VMH, KEGG or MetaCyc, so a group may be only a fragment of its pathway.
Gene identifiers with a prefix, such as nel:NELON_07200, appear to be sequence matches in KEGG and can belong to other species.

1. 3-Hydroxypropionate:Nadp+ Oxidoreductase, EC 1.1.1.-, 1.1.1.298
   Hydracrylic acid + NADP ⇌ NADPH + 3-Oxopropanoate + H+  (cytosol)
   Genes: nel:NELON_07200

2. 5,6-Dihydrouracil:NAD+ oxidoreductase, EC 1.3.1.1
   Hydrouracil + NAD ⇌ Uracil + NADH + H+  (cytosol)
   Genes: cpor:BED41_04860

3. UMP diphosphorylase, EC 2.4.2.9
   Uracil + PRPP → PPi + H+ + UMP  (cytosol)
   Genes: nel:NELON_04100

4. Rxnqt-4150, EC 3.1.3.5
   H2O + UMP → Uridine + Phosphate  (cytosol)
   Genes: bih:BIP78_1623 or nel:NELON_09775 or grc:GI584_21575 or nel:NELON_05610

5. Cytidine Deaminase, EC 3.5.4.5
   H2O + H+ + Cytidine ⇌ NH3 + Uridine  (cytosol)
   Genes: dau:Daud_2046

6. Ump Kinase, EC 2.7.4.14, 2.7.4.22, 2.7.4.4
   ATP + H+ + UMP ⇌ ADP + UDP  (cytosol)
   Genes: nel:NELON_04775 or nel:NELON_01675

7. 5,6-Dihydrothymine:NAD+ oxidoreductase, EC 1.3.1.1
   Dihydrothymine + NAD ⇌ Thymine + NADH + H+  (cytosol)
   Genes: cpor:BED41_04860

8. 5-Methylcytosine aminohydrolase, EC 3.5.4.1
   5-Methylcytosine + H2O + H+ ⇌ Thymine + NH3  (cytosol)
   Genes: nma:NMA1129

9. CARBPSYN-RXN, EC 6.3.5.5
   H2CO3 + H2O + 2 ATP + L-Glutamine → 2 ADP + Phosphate + L-Glutamate + 2 H+ + Carbamoylphosphate  (cytosol)
   Genes: nel:NELON_02575 or haxi:HAALTHF_04080n or nel:NELON_03630

10. ASPCARBTRANS-RXN, EC 2.1.3.2
   Carbamoylphosphate + L-Aspartate → Phosphate + H+ + N-Carbamoyl-L-aspartate  (cytosol)
   Genes: nel:NELON_01180 or nel:NELON_01175

11. Dihydroorotase, EC 3.5.2.3
   N-Carbamoyl-L-aspartate + H+ ⇌ S-Dihydroorotate + H2O  (cytosol)
   Genes: nel:NELON_09840

12. (S)-dihydroorotate:quinone oxidoreductase, EC 1.3.5.2
   Chinone + S-Dihydroorotate ⇌ Orotate + Quinol  (cytosol)
   Genes: nel:NELON_11470

13. (S)-Dihydroorotate:Nad+ Oxidoreductase, EC 1.3.1.14, 1.3.3.2
   NAD + S-Dihydroorotate ⇌ NADH + H+ + Orotate  (cytosol)
   Genes: barc:AOA65_0471

14. OPRT, EC 2.4.2.10
   PPi + H+ + Orotidylic acid ⇌ PRPP + Orotate  (cytosol)
   Genes: nel:NELON_09085

15. 5'-Nucleotidase (Dcmp), EC 3.1.3.-, 3.1.3.5
   dCMP + H2O → Deoxycytidine + Phosphate  (cytosol)
   Genes: bih:BIP78_1623 or nel:NELON_09775 or grc:GI584_21575 or nel:NELON_05610

16. Deoxycytidine aminohydrolase, EC 3.5.4.14, 3.5.4.5
   H2O + H+ + Deoxycytidine ⇌ NH3 + Deoxyuridine  (cytosol)
   Genes: dau:Daud_2046

17. Cytidine-5'-Monophosphate Phosphohydrolase, EC 3.1.3.5, 3.1.3.91
   H2O + CMP → Cytidine + Phosphate  (cytosol)
   Genes: bih:BIP78_1623 or nel:NELON_09775 or grc:GI584_21575 or nel:NELON_05610

18. Cytidine ribohydrolase, EC 3.2.2.3, 3.2.2.8
   H2O + Cytidine ⇌ D-Ribose + Cytosine  (cytosol)

19. Cytosine aminohydrolase, EC 3.5.4.1
   Cytosine + H2O + H+ → NH3 + Uracil  (cytosol)
   Genes: nma:NMA1129

20. Cytidine-5'-Monophosphate Phosphoribohydrolase, EC 3.2.2.10
   H2O + CMP ⇌ Cytosine + alpha-D-Ribose 5-phosphate  (cytosol)
   Genes: ebt:EBL_c08290

21. ATP:UDP phosphotransferase, EC 2.7.4.6
   ATP + UDP ⇌ ADP + UTP  (cytosol)
   Genes: nel:NELON_04795

22. CTP synthase, EC 6.3.4.2
   UTP + H2O + ATP + L-Glutamine → ADP + Phosphate + L-Glutamate + CTP + 2 H+  (cytosol)
   Genes: hhm:BN341_18130 or nel:NELON_06430

23. ATP:CDP phosphotransferase, EC 2.7.4.6
   CDP + ATP ⇌ ADP + CTP  (cytosol)
   Genes: nel:NELON_04795

24. CTP aminohydrolase, EC 3.5.4.13
   H2O + CTP + H+ ⇌ NH3 + UTP  (cytosol)
   Genes: nel:NELON_06910

25. Utp:Ammonia Ligase (Adp-Forming), EC 6.3.4.2
   ATP + NH3 + UTP → ADP + Phosphate + CTP + 2 H+  (cytosol)
   Genes: hhm:BN341_18130 or nel:NELON_06430

26. Atp:2'-Deoxy-5-Hydroxymethylcytidine-5'-Diphosphate Phosphotransferase, EC 2.7.4.6
   2'-Deoxy-5-hydroxymethylcytidine-5'-diphosphate + ATP ⇌ 2'-Deoxy-5-hydroxymethylcytidine-5'-triphosphate + ADP  (cytosol)
   Genes: nel:NELON_04795

27. P1,P4-Bis(5'-Uridyl)-Tetraphosphate Uridylohydrolase, EC 3.6.1.17
   UppppU + H2O → UTP + H+ + UMP  (cytosol)
   Genes: ttn:TTX_1445

28. Cytidylate Kinase, EC 2.7.4.14, 2.7.4.25
   ATP + CMP + H+ ⇌ ADP + CDP  (cytosol)
   Genes: nel:NELON_04775

29. 2'-Deoxycytidine diphosphate:oxidized-thioredoxin 2'-oxidoreductase, EC 1.17.4.1
   CDP + trdrd ⇌ H2O + dCDP + trdox  (cytosol)
   Genes: nsi:A6J88_11295 or nel:NELON_03940

30. Dcdp Phosphotransferase, EC 2.7.4.6
   dCDP + ATP ⇌ dCTP + ADP  (cytosol)
   Genes: nel:NELON_04795

31. Dctp Deaminase, EC 3.5.4.13
   H2O + H+ + dCTP ⇌ NH3 + dUTP  (cytosol)
   Genes: nel:NELON_06910

32. Dudp Phosphotransferase, EC 2.7.4.6
   dUDP + ATP ⇌ dUTP + ADP  (cytosol)
   Genes: nel:NELON_04795

33. Dutp Pyrophosphatase, EC 3.6.1.19, 3.6.1.23
   H2O + dUTP → PPi + 2 H+ + dUMP  (cytosol)
   Genes: nel:NELON_06675 or nmj:NM96_07085 or gct:GC56T3_0826

34. 5'-Nucleotidase (Dump), EC 3.1.3.5
   dUMP + H2O → Deoxyuridine + Phosphate  (cytosol)
   Genes: bih:BIP78_1623 or nel:NELON_09775 or grc:GI584_21575 or nel:NELON_05610

35. 5,10-Methylenetetrahydrofolate:dUMP C-methyltransferase, EC 2.1.1.45
   5-10-Methylenetetrahydrofolate + dUMP → dTMP + Dihydrofolate  (cytosol)
   Genes: nel:NELON_03485

36. 5'-nucleotidase (dTMP), EC 3.1.3.35, 3.1.3.5
   dTMP + H2O → Thymidine + Phosphate  (cytosol)
   Genes: bih:BIP78_1623 or nel:NELON_09775 or grc:GI584_21575 or nel:NELON_05610

37. Thymidylate Kinase, EC 2.7.4.12, 2.7.4.13, 2.7.4.9
   ATP + H+ + dTMP ⇌ ADP + dTDP  (cytosol)
   Genes: nel:NELON_08085

38. Dtdp Phosphotransferase, EC 2.7.4.6
   dTDP + ATP ⇌ ADP + TTP  (cytosol)
   Genes: nel:NELON_04795

39. ATP:dUMP phosphotransferase, EC 2.7.4.4, 2.7.4.9
   ATP + H+ + dUMP ⇌ ADP + dUDP  (cytosol)
   Genes: nel:NELON_08085

40. 2'-Deoxyuridine 5'-diphosphate:oxidized-thioredoxin, EC 1.17.4.1
   UDP + trdrd ⇌ H2O + dUDP + trdox  (cytosol)
   Genes: nsi:A6J88_11295 or nel:NELON_03940

41. Thioredoxin Reductase (Nadph), EC 1.6.4.5, 1.8.1.9
   trdox + NADPH + H+ ⇌ trdrd + NADP  (cytosol)
   Genes: ipo:Ilyop_2474 or psim:KR76_26690 or hjt:DVR14_15190 or nel:NELON_05555

42. Cytidylate Kinase, EC 2.7.4.14, 2.7.4.25
   ATP + H+ + dCMP ⇌ ADP + dCDP  (cytosol)
   Genes: nel:NELON_04775

43. 2',3'-Cyclic UMP 3'-nucleotidohydrolase, EC 3.1.4.16
   2',3'-Cyclic UMP + H2O ⇌ 3'-UMP + H+  (cytosol)
   Genes: grc:GI584_21575

44. 3'-nucleotidase (3'-UMP), EC 3.1.3.6
   H2O + 3'-UMP → Phosphate + Uridine  (cytosol)
   Genes: grc:GI584_21575

45. 2',3'-Cyclic CMP 3'-nucleotidohydrolase, EC 3.1.4.16
   2',3'-Cyclic CMP + H2O ⇌ 3'-CMP + H+  (cytosol)
   Genes: grc:GI584_21575

46. 3'-nucleotidase (3'-cMP), EC 3.1.3.6
   H2O + 3'-CMP → Phosphate + Cytidine  (cytosol)
   Genes: grc:GI584_21575

47. ODCase, EC 4.1.1.23
   Orotidylic acid + H+ → CO2 + UMP  (cytosol)
   Genes: nel:NELON_07260

Genes: nel:NELON_07200, cpor:BED41_04860, hhm:BN341_18130, nel:NELON_06430, ipo:Ilyop_2474, psim:KR76_26690, hjt:DVR14_15190, nel:NELON_05555, nel:NELON_09840, nel:NELON_01180, nel:NELON_01175, nel:NELON_02575, haxi:HAALTHF_04080n, nel:NELON_03630, nma:NMA1129, bih:BIP78_1623, nel:NELON_09775, grc:GI584_21575, nel:NELON_05610, ebt:EBL_c08290, nel:NELON_04795, nel:NELON_03485, ttn:TTX_1445, nel:NELON_06675, nmj:NM96_07085, gct:GC56T3_0826, nel:NELON_11470, nel:NELON_04775, nel:NELON_01675, nel:NELON_07260, nsi:A6J88_11295, nel:NELON_03940, barc:AOA65_0471, nel:NELON_06910, nel:NELON_04100, nel:NELON_08085, nel:NELON_09085, dau:Daud_2046

Subsystem: Pyrimidine metabolism